A KEGG organism pathway
Organism: Acinetobacter sp. LUNF3 (Prokaryotes > Bacteria > other Gammaproteobacteria > Acinetobacter)
Genes are placed on KEGG's reference pathway by orthology. The organism may not use every step.
Only part of this genome's gene assignments is listed here.

[Reactions]
- Long-chain acyl-CoA => Long-chain aldehyde. Long-chain aldehyde + CoA + NADP+ <=> Long-chain acyl-CoA + NADPH + H+ (R02620, EC 1.2.1.-). Catalysed by fatty acyl-CoA reductase: MN200_14755.

This pathway is Cutin, suberine and wax biosynthesis - Acinetobacter sp. LUNF3.
KEGG pathway acif00073
Class: Metabolism > Lipid metabolism
